One subsystem of Path2Models BMID000000142693, a genome-scale metabolic model of Staphylococcus aureus subsp. aureus LGA251: 1 reaction and 1 gene.
The model assigns no subsystems; reactions are grouped by the KEGG pathway of their KEGG reaction, so a group may be only a fragment of its pathway. Arrows are two-way because the pipeline did not curate directions.

- H(+) + CoA + N-acetyl demethylphosphinothricin ⇌ acetyl-CoA(4-) + demethyl-phosphinothricin in the intracellular. acetyl-CoA:demethylphosphinothricin N-acetyltransferase (EC 2.3.1.-), encoded by SARLGA251_23040.

Subsystem: Phosphonate and phosphinate metabolism